Phenylalanine, tyrosine and tryptophan biosynthesis in Bacillus licheniformis (strain DSM 13 / ATCC 14580)
Subsystem of Path2Models BMID000000140530, a genome-scale metabolic model of Bacillus licheniformis (strain DSM 13 / ATCC 14580). It holds 29 reactions and 20 genes.
The model assigns no subsystems; reactions are grouped by the KEGG pathway of their KEGG reaction, so a group may be only a fragment of its pathway. Arrows are two-way because the pipeline did not curate directions.

1. L-serine hydro-lyase [adding 1-C-(indol-3-yl)glycerol 3-phosphate; L-tryptophan and glyceraldehyde-3-phosphate-forming], EC 4.2.1.20
   H2O + D-glyceraldehyde 3-phosphate + L-tryptophan zwitterion <=> L-serine + (1S,2R)-1-C-(indol-3-yl)glycerol 3-phosphate(2-)  (intracellular)
   Genes: BL02770 or BL02771
   KEGG R02722

2. (1S,2R)-1-C-(indol-3-yl)glycerol 3-phosphate D-glyceraldehyde-3-phosphate-lyase, EC 4.1.2.8, 4.2.1.20
   indole + D-glyceraldehyde 3-phosphate <=> (1S,2R)-1-C-(indol-3-yl)glycerol 3-phosphate(2-)  (intracellular)
   Genes: BL02770
   KEGG R02340

3. 1-(2-Carboxyphenylamino)-1-deoxy-D-ribulose-5-phosphate carboxy-lyase(cyclizing), EC 4.1.1.48
   H(+) + 1-(2-carboxylatophenylamino)-1-deoxy-D-ribulose 5-phosphate(3-) <=> CO(2) + H2O + (1S,2R)-1-C-(indol-3-yl)glycerol 3-phosphate(2-)  (intracellular)
   Genes: BL02773
   KEGG R03508

4. prephenate hydro-lyase (decarboxylating; phenylpyruvate-forming), EC 1.3.1.12, 4.2.1.51, 4.2.1.91
   H(+) + prephenate <=> CO(2) + H2O + keto-phenylpyruvate  (intracellular)
   Genes: BL01156
   KEGG R01373

5. L-arogenate hydro-lyase (decarboxylating; L-phenylalanine-forming), EC 4.2.1.51, 4.2.1.91
   H(+) + L-arogenate(1-) <=> CO(2) + H2O + L-phenylalanine  (intracellular)
   Genes: BL01156
   KEGG R00691

6. Prephenate:NAD+ oxidoreductase(decarboxylating), EC 1.3.1.12, 1.3.1.43, 1.3.1.52
   prephenate + NAD(+) <=> NADH(2-) + CO(2) + 3-(4-hydroxyphenyl)pyruvate  (intracellular)
   Genes: BL02768
   KEGG R01728

7. L-tyrosine:2-oxoglutarate aminotransferase, EC 2.6.1.1, 2.6.1.5, 2.6.1.57, 2.6.1.9
   2-oxoglutarate + L-tyrosine zwitterion <=> 3-(4-hydroxyphenyl)pyruvate + L-glutamate  (intracellular)
   Genes: BL02746 or BL02769
   KEGG R00734

8. Prephenate:NADP+ oxidoreductase(decarboxylating), EC 1.3.1.13, 1.3.1.43
   CO(2) + 3-(4-hydroxyphenyl)pyruvate + NADPH <=> NADP(+) + prephenate  (intracellular)
   Genes: BL02768
   KEGG R01730

9. Shikimate:NADP+ 3-oxidoreductase, EC 1.1.1.25, 1.1.1.282
   H(+) + NADPH + 3-Dehydroshikimate <=> NADP(+) + shikimate  (intracellular)
   Genes: BL02079
   KEGG R02413

10. ATP:shikimate 3-phosphotransferase, EC 2.7.1.71
   H(+) + 3-phosphoshikimate + ADP <=> ATP + shikimate  (intracellular)
   Genes: BL01707
   KEGG R02412

11. Shikimate:pyrroloquinoline-quinone 3-oxidoreductase, EC 1.1.5.8, 1.1.99.25
   3-Dehydroshikimate + pyrroloquinoline quinol(3-) <=> pyrroloquinoline quinone + shikimate  (intracellular)
   Genes: BL02079
   KEGG R02415

12. shikimate:NAD+ 3-oxidoreductase, EC 1.1.1.-, 1.1.1.25, 1.1.1.282
   H(+) + NADH(2-) + 3-Dehydroshikimate <=> shikimate + NAD(+)  (intracellular)
   Genes: BL02079
   KEGG R06847

13. L-phenylalanine:NAD+ oxidoreductase (deaminating), EC 1.4.1.20, 1.4.1.9
   H2O + NAD(+) + L-phenylalanine <=> H(+) + NADH(2-) + NH4(+) + keto-phenylpyruvate  (intracellular)
   Genes: BL02746 or BL02769
   KEGG R00688

14. chorismate pyruvate-lyase (amino-accepting; anthranilate-forming), EC 4.1.3.27
   H(+) + anthranilate + H2O + pyruvate <=> NH4(+) + chorismate(2-)  (intracellular)
   Genes: BL02775
   KEGG R00985

15. 5-O-(1-Carboxyvinyl)-3-phosphoshikimate phosphate-lyase (chorismate-forming), EC 4.2.3.5
   chorismate(2-) + phosphate <=> 5-O-(1-carboxylatovinyl)-3-phosphonatoshikimate  (intracellular)
   Genes: BL02779
   KEGG R01714

16. Phosphoenolpyruvate:3-phosphoshikimate 5-O-(1-carboxyvinyl)-transferase, EC 2.5.1.19
   3-phosphoshikimate + phosphoenolpyruvate <=> 5-O-(1-carboxylatovinyl)-3-phosphonatoshikimate + phosphate  (intracellular)
   Genes: BL02766
   KEGG R03460

17. Chorismate pyruvate-lyase (amino-accepting), EC 4.1.3.27
   H(+) + anthranilate + pyruvate + L-glutamate <=> chorismate(2-) + L-glutamine zwitterion  (intracellular)
   Genes: BL02775
   KEGG R00986

18. Chorismate pyruvatemutase, EC 5.4.99.5
   chorismate(2-) <=> prephenate  (intracellular)
   Genes: BL00056 or BL01157 or BL02776
   KEGG R01715

19. L-Phenylalanine:oxygen oxidoreductase (deaminating), EC 1.4.3.2
   H2O + dioxygen + L-phenylalanine <=> NH4(+) + keto-phenylpyruvate + hydrogen peroxide  (intracellular)
   Genes: BL02746 or BL02769
   KEGG R00689

20. L-Tyrosine:oxygen oxidoreductase (deaminating), EC 1.4.3.2
   H(+) + H2O + dioxygen + L-tyrosine zwitterion <=> H(+) + NH4(+) + 3-(4-hydroxyphenyl)pyruvate + hydrogen peroxide  (intracellular)
   Genes: BL02746 or BL02769
   KEGG R00729

21. L-tyrosine:pyruvate aminotransferase, EC 2.6.1.58
   pyruvate + L-tyrosine zwitterion <=> 3-(4-hydroxyphenyl)pyruvate + L-alanine zwitterion  (intracellular)
   Genes: BL02746 or BL02769
   KEGG R09254

22. L-phenylalanine:pyruvate aminotransferase, EC 2.6.1.58
   pyruvate + L-phenylalanine <=> keto-phenylpyruvate + L-alanine zwitterion  (intracellular)
   Genes: BL02746 or BL02769
   KEGG R00692

23. L-Phenylalanine:2-oxoglutarate aminotransferase, EC 2.6.1.1, 2.6.1.24, 2.6.1.42, 2.6.1.5, 2.6.1.57, 2.6.1.58, 2.6.1.60, 2.6.1.7, 2.6.1.9
   2-oxoglutarate + L-phenylalanine <=> keto-phenylpyruvate + L-glutamate  (intracellular)
   Genes: BL02769 or BL02746
   KEGG R00694

24. L-serine hydro-lyase (adding indole; L-tryptophan-forming), EC 4.2.1.122, 4.2.1.20
   H2O + L-tryptophan zwitterion <=> indole + L-serine  (intracellular)
   Genes: BL02771 or BL02770
   KEGG R00674

25. Phosphoenolpyruvate:D-erythrose-4-phosphate C-(1-carboxyvinyl)transferase (phosphate hydrolysing, 2-carboxy-2-oxoethyl-forming), EC 2.5.1.54, 4.1.2.15
   H2O + D-erythrose 4-phosphate(2-) + phosphoenolpyruvate <=> 7-phospho-2-dehydro-3-deoxy-D-arabino-heptonate + phosphate  (intracellular)
   Genes: BL00056
   KEGG R01826

26. 2-Dehydro-3-deoxy-D-arabino-heptonate 7-phosphate phosphate-lyase (cyclyzing), EC 4.2.3.4, 4.6.1.3
   (-)-3-dehydroquinate + phosphate <=> 7-phospho-2-dehydro-3-deoxy-D-arabino-heptonate  (intracellular)
   Genes: BL02777
   KEGG R03083

27. N-(5-Phospho-D-ribosyl)anthranilate:pyrophosphate phosphoribosyl-transferase, EC 2.4.2.18
   anthranilate + 5-phosphoribosyl diphosphate <=> diphosphate(3-) + N-(5-phosphonato-beta-D-ribosyl)anthranilate  (intracellular)
   Genes: BL02774
   KEGG R01073

28. N-(5-Phospho-beta-D-ribosyl)anthranilate ketol-isomerase, EC 5.3.1.24
   N-(5-phosphonato-beta-D-ribosyl)anthranilate <=> 1-(2-carboxylatophenylamino)-1-deoxy-D-ribulose 5-phosphate(3-)  (intracellular)
   Genes: BL02772
   KEGG R03509

29. 3-Dehydroquinate hydro-lyase, EC 4.2.1.10
   H2O + 3-Dehydroshikimate <=> (-)-3-dehydroquinate  (intracellular)
   Genes: BL00001 or BL01544
   KEGG R03084

Genes: BL02770, BL02771, BL02746, BL02769, BL00056, BL02779, BL02773, BL02772, BL02774, BL02775, BL01157, BL02776, BL01156, BL02768, BL02766, BL01707, BL02079, BL00001, BL01544, BL02777